nucleoside and nucleotide degradation (archaea) in an organism or community that the file does not name
Subsystem of metaCycRxns (SysBioChalmers/RAVEN), a genome-scale metabolic model of an organism or community that the file does not name. It holds 10 reactions.

- Phosphate + UMP => Ribose 1,5-bisphosphate + Uracil. RXN-14700 (EC 2.4.2.57), no gene assigned.
- Ribose 1,5-bisphosphate => D-Ribulose 1,5-bisphosphate. ribose 1,5-bisphosphate isomerase (EC 5.3.1.29), no gene assigned.
- CO2 + D-Ribulose 1,5-bisphosphate + H2O => 2 3-Phosphoglycerate + 2 H+. D-Ribulose 1,5-bisphosphate carboxy-lyase (dimerizing) (EC 4.1.1.39), no gene assigned.
- Phosphate + Uridine <=> Ribose 1-phosphate + Uracil. Uridine:orthophosphate ribosyltransferase (EC 2.4.2.2, 2.4.2.3), no gene assigned.
- ADP + Ribose 1-phosphate => AMP + H+ + Ribose 1,5-bisphosphate. RXN-17337 (EC 2.7.1.212), no gene assigned.
- Adenosine + Phosphate <=> Adenine + Ribose 1-phosphate. Adenosine:orthophosphate ribosyltransferase (EC 2.4.2.1), no gene assigned.
- Guanosine + Phosphate <=> Guanine + Ribose 1-phosphate. guanosine:orthophosphate ribosyltransferase (EC 2.4.2.15, 2.4.2.1), no gene assigned.
- CMP + Phosphate => Cytosine + Ribose 1,5-bisphosphate. RXN-14699 (EC 2.4.2.57), no gene assigned.
- ATP + Cytidine => ADP + CMP + H+. ATP:cytidine 5'-phosphotransferase (EC 2.7.1.213), no gene assigned.
- AMP + Phosphate => Adenine + Ribose 1,5-bisphosphate. RXN-8800 (EC 2.4.2.57), no gene assigned.